One subsystem of AA5 (Toepfer-Lab/C7-maize-syncom), a genome-scale metabolic model of an organism or community that the file does not name: 7 reactions and 5 genes.
The model file names no subsystems; reactions are grouped by the subsystem or pathway that their identifiers have in BiGG, VMH, KEGG or MetaCyc, so a group may be only a fragment of its pathway.

1. Carboxymycobactin secretion  to periplasm
   Carboxymycobactin T (R=8 carbon, final carbon is carboxyl group) [cytosol] + H+ [periplasm] => Carboxymycobactin T (R=8 carbon, final carbon is carboxyl group) [periplasm] + H+ [cytosol]

2. Carboxymycobactin secretion  to extracellular
   Carboxymycobactin T (R=8 carbon, final carbon is carboxyl group) [periplasm] + H+ [periplasm] => Carboxymycobactin T (R=8 carbon, final carbon is carboxyl group) [extracellular space] + H+ [cytosol]

3. Mycobactin Fe loading reaction  spontaneous
   Iron (Fe3+) + Mycobactin T => Iron III chelated mycobactin T  (extracellular space)
   Genes: none (spontaneous)

4. Ferrypioverdine  Pputida specific  Ton dependent transport
   Ferrypyoverdine P putida KT2440 specific [extracellular space] + H+ [periplasm] => Ferrypyoverdine P putida KT2440 specific [periplasm] + H+ [cytosol]
   Genes: WP_079243138.1 or WP_079243581.1

5. Ferrypyoverdine  dissociation reduction  Pputida specific
   2 Ferrypyoverdine P putida KT2440 specific + Reduced pyrroloquinoline-quinone <=> 2 Fe2+ + 2 H+ + Pyrroloquinoline-quinone + 2 Pyoverdine P putida specific  (periplasm)

6. Pyoverdine export system
   ATP [cytosol] + H2O [cytosol] + Pyoverdine P putida specific [periplasm] => ADP [cytosol] + H+ [cytosol] + Phosphate [cytosol] + Pyoverdine P putida specific [extracellular space]
   Genes: WP_079240572.1 and WP_079240746.1 and WP_079240748.1

7. Ferripyoverdine complex formation  P putida KT2440 specific
   Iron (Fe3+) + Pyoverdine P putida specific <=> Ferrypyoverdine P putida KT2440 specific  (extracellular space)
   Genes: none (spontaneous)

Subsystem: Iron uptake and metabolism